Hyphomicrobium-nitrativorans (paromita98/RECONSTRUCTION-OF-GENOME-SCALE-METABOLIC-MODEL): thiazole component of thiamine diphosphate biosynthesis I
Organism: Hyphomicrobium nitrativorans
4 reactions and 5 genes.

1. 1-Deoxy-D-xylulose-5-phosphate pyruvate-lyase (carboxylating), EC 2.2.1.7, 4.1.3.37
   Pyruvate + H+ + Glyceraldehyde3-phosphate -> CO2 + 1-deoxy-D-xylulose5-phosphate  (cytosol)
   Genes: NC_022997_1_3469897_3468014
   KEGG R05636; MetaNetX MNXR97831

2. thiazole synthase, EC 2.8.1.10
   1-deoxy-D-xylulose5-phosphate + C-terminal Gly-NH-CH(2)-C(O)SH residue + Iminoglycine -> 2 H2O + (2R,5Z)-4-methyl-5-[2-(phosphonatooxy)ethylidene]-2,5-dihydro-1,3-thiazole-2-carboxylate + C-terminal Gly-Gly residue  (cytosol)
   Genes: NC_022997_1_2252102_2251338

3. RXN-9787, EC 2.8.1.7
   L-Cysteine + a [ThiI sulfur-carrier protein]-L-cysteine -> L-Alanine + a ThiI persulfide  (cytosol)
   Genes: NC_022997_1_2828786_2829988 or NC_022997_1_3170462_3171505 or NC_022997_1_3175468_3176661

4. RXN-9788, EC 2.8.1.7
   2 Reducedferredoxin + a ThiI persulfide + Adenylated-ThiS-Proteins -> AMP + 2 Oxidizedferredoxin + a [ThiI sulfur-carrier protein]-L-cysteine + C-terminal Gly-NH-CH(2)-C(O)SH residue  (cytosol)
   Genes: NC_022997_1_2828786_2829988 or NC_022997_1_3170462_3171505 or NC_022997_1_3175468_3176661